lista-GEM (LabFisUFV/lista-GEM): Thiamine metabolism
Organism: an organism or community that the file does not name
13 reactions and 7 genes.
The model file names no subsystems; reactions are grouped by the subsystem or pathway that their identifiers have in BiGG, VMH, KEGG or MetaCyc, so a group may be only a fragment of its pathway.

1. acid phosphatase (secreted) (r_0116), EC 3.1.3.2
   FMN + H2O -> phosphate + riboflavin  (extracellular)
   Genes: ODQ75372.1
   Note: Identified from homology to Yarrowia lipolytica

2. adenylate kinase (r_0148), EC 2.7.4.3
   AMP + ATP -> 2 ADP  (cytoplasm)
   Genes: ODQ72719.1 or ODQ74535.1
   Note: Included by getModelFromHomology

3. adenylate kinase (r_0149), EC 2.7.4.10
   AMP + ATP -> 2 ADP  (mitochondrion)
   Genes: ODQ72719.1 or ODQ74535.1
   Note: Included by getModelFromHomology

4. adenylate kinase (GTP) (r_0150), EC 2.7.4.10
   AMP + GTP <-> ADP + GDP  (mitochondrion)
   Genes: ODQ72719.1 or ODQ74535.1
   Note: Included by getModelFromHomology

5. alkaline phosphatase (dihydroneopterin) (r_0188), EC 3.1.3.1, 3.1.3.54, 3.1.7.6
   7,8-dihydroneopterin 3'-triphosphate + 3 H2O -> 7,8-dihydroneopterin + 2 H+ + 3 phosphate  (cytoplasm)
   Genes: ODQ74614.1
   Note: Included by getModelFromHomology

6. hydroxyethylthiazole kinase (r_0556), EC 2.5.1.3, 2.7.1.50
   5-(2-hydroxyethyl)-4-methylthiazole + ATP -> 4-methyl-5-(2-phosphonooxyethyl)thiazole + ADP + H+  (cytoplasm)
   Genes: ODQ73699.1
   Note: Included by getModelFromHomology

7. thiamine-phosphate diphosphorylase (r_1036), EC 2.5.1.3, 2.7.1.50
   4-amino-2-methyl-5-diphosphomethylpyrimidine + 4-methyl-5-(2-phosphonooxyethyl)thiazole + H+ -> diphosphate + TMP  (cytoplasm)
   Genes: ODQ73699.1
   Note: Included by getModelFromHomology

8. hydroxymethylpyrimidine kinase (ATP) (r_0561), EC 2.7.1.49, 2.7.4.7
   4-amino-5-hydroxymethyl-2-methylpyrimidine + ATP -> 4-amino-2-methyl-5-phosphomethylpyrimidine + ADP + H+  (cytoplasm)
   Genes: ODQ72081.1
   Note: Included by getModelFromHomology

9. phosphomethylpyrimidine kinase (r_0903), EC 2.7.1.49, 2.7.4.7
   4-amino-2-methyl-5-phosphomethylpyrimidine + ATP -> 4-amino-2-methyl-5-diphosphomethylpyrimidine + ADP  (cytoplasm)
   Genes: ODQ72081.1
   Note: Included by getModelFromHomology

10. thiamin diphosphatase (r_1032), EC 3.1.3.2
   2 H2O + TDP -> H+ + 2 phosphate + thiamine  (extracellular)
   Genes: ODQ75372.1
   Note: Identified from homology to Yarrowia lipolytica

11. thiamin phosphatase (r_1033), EC 3.1.3.2
   H2O + TMP -> phosphate + thiamine  (extracellular)
   Genes: ODQ75372.1
   Note: Identified from homology to Yarrowia lipolytica

12. thiamine diphosphokinase (r_1034), EC 2.7.6.2
   ATP + thiamine -> AMP + H+ + TDP  (cytoplasm)
   Genes: ODQ69531.1
   Note: Identified from homology to Yarrowia lipolytica

13. thiamine-diphosphate kinase (r_1035), EC 2.7.6.2
   ATP + TDP -> ADP + thiamine(1+) triphosphate(4-)  (cytoplasm)
   Genes: ODQ69531.1
   Note: Identified from homology to Yarrowia lipolytica

Genes: ODQ75372.1, ODQ72719.1, ODQ74535.1, ODQ74614.1, ODQ73699.1, ODQ72081.1, ODQ69531.1